One subsystem of AGORA2 Bacillus cereus HuA2 3, a genome-scale metabolic model of Bacillus cereus HuA2 3, version 2.01: 12 reactions and 10 genes.

1. Cobinamide adenyltransferase, EC 2.5.1.17
   ATP + Cobinamide + proton <=> Adenosyl cobinamide + triphosphate(5-)  (cytosol)

2. Adenosyl cobinamide kinase, EC 2.7.1.156
   Adenosyl cobinamide + ATP => Adenosyl cobinamide phosphate + ADP + proton  (cytosol)

3. Adenosyl cobinamide phosphate guanyltransferase, EC 2.7.1.156
   Adenosyl cobinamide phosphate + GTP + proton => Adenosine-GDP-cobinamide + Diphosphate  (cytosol)

4. Adenosylcobalamin 5-phosphate synthase, EC 3.1.3.73
   Adenosine-GDP-cobinamide + N1-(alpha-D-ribosyl)-5,6-dimethylbenzimidazole => Adenosylcobalamin + GMP + proton  (cytosol)

5. precorrin-5 C1-methyltransferase, EC 2.1.1.-
   S-Adenosyl-L-methionine + cobalt-precorrin 5 + Water => Acetaldehyde + S-Adenosyl-L-homocysteine + cobalt-precorrin 6 + proton  (cytosol)
   Genes: IG5_RS10325 or WP_000428841.1

6. S adenosyl L methionine precorrin 1 C methyltransferase
   S-Adenosyl-L-methionine + Precorrin 1 <=> S-Adenosyl-L-homocysteine + dihydrosirohydrochlorin  (cytosol)
   Genes: IG5_RS11445 or IG5_RS14670

7. S adenosyl L methionine uroporphyrinogen III C methyltransferase
   S-Adenosyl-L-methionine + Uroporphyrinogen III <=> S-Adenosyl-L-homocysteine + proton + Precorrin 1  (cytosol)
   Genes: IG5_RS11445 or IG5_RS14670

8. sirohydrochlorin dehydrogenase (NAD), EC 1.3.1.76, 2.1.1.107
   dihydrosirohydrochlorin + Nicotinamide adenine dinucleotide => proton + Nicotinamide adenine dinucleotide - reduced + sirohydrochlorin  (cytosol)
   Genes: 1053202.3.2298_2.peg or 1053202.3.2300_1.peg or 1053202.3.2958_1.peg or 1053202.3.2960_2.peg

9. sirohydrochlorin ferrochelatase, EC 2.1.1.107, 1.3.1.76, 4.99.1.4
   Fe2+ + sirohydrochlorin => 3 proton + Siroheme  (cytosol)

10. Oxygen Independent coproporphyrinogen-III oxidase, EC 1.3.99.22
   2 S-Adenosyl-L-methionine + Coproporphyrinogen III => 2 Carbon dioxide + 2 5-Deoxyadenosine + 2 L-methionine + Protoporphyrinogen IX  (cytosol)
   Genes: IG5_RS08900

11. cob(I)yrinic acid a,c-diamide adenosyltransferase, EC 2.5.1.17
   ATP + Cob(I)yrinate a,c diamide + proton => Adenosyl cobyrinate diamide + triphosphate(5-)  (cytosol)
   Genes: 1053202.3.2353_30.peg

12. alpha-ribazole 5-phosphate phosphatase, EC 3.1.3.-
   N1-(5-Phospho-alpha-D-ribosyl)-5,6-dimethylbenzimidazole + Water => hydrogenphosphate + N1-(alpha-D-ribosyl)-5,6-dimethylbenzimidazole  (cytosol)

Genes: IG5_RS10325, WP_000428841.1, IG5_RS08900, 1053202.3.2353_30.peg, IG5_RS11445, IG5_RS14670, 1053202.3.2298_2.peg, 1053202.3.2300_1.peg, 1053202.3.2958_1.peg, 1053202.3.2960_2.peg

Subsystem: Vitamin B12 metabolism